1262919.0 (lanl/friendlyNets): genome-scale metabolic model of Prevotella sp. CAG:1092
File 1262919.0.xml in the GitHub repository lanl/friendlyNets.

The model has 940 reactions, 929 metabolites and 542 genes. Metabolites by compartment: cytosol 868, extracellular space 61.
The model file names no subsystems; reactions are grouped by the subsystem or pathway that their identifiers have in BiGG, VMH, KEGG or MetaCyc, so a group may be only a fragment of its pathway.

Subsystems (reactions, genes):
- Reactions with no subsystem: 186, 150
- Transport: 71, 49
- Exchange and demand reactions: 64, 0
- Purine metabolism: 58, 40
- Pyrimidine metabolism: 52, 33
- Fatty acid biosynthesis: 36, 13
- Pentose and glucuronate interconversions: 18, 19
- Phenylalanine, tyrosine and tryptophan biosynthesis: 18, 15
- Lipopolysaccharide biosynthesis: 18, 11
- Glycine, serine and threonine metabolism: 16, 17
- Porphyrin and chlorophyll metabolism: 16, 3
- Cysteine and methionine metabolism: 15, 11
- Histidine metabolism: 15, 12
- Terpenoid backbone biosynthesis: 15, 6
- Nicotinate and nicotinamide metabolism: 15, 14
- Arginine and proline metabolism: 14, 10
- Lysine biosynthesis: 14, 9
- Folate biosynthesis: 13, 10
- Fructose and mannose metabolism: 13, 14
- Alanine, aspartate and glutamate metabolism: 13, 22
- Valine, leucine and isoleucine biosynthesis: 12, 7
- Ubiquinone and other terpenoid-quinone biosynthesis: 12, 9
- Pantothenate and CoA biosynthesis: 11, 7
- Riboflavin metabolism: 10, 5
- Fatty Acid Degradation: 10, 2
- Glycolysis / Gluconeogenesis: 10, 10
- Amino sugar and nucleotide sugar metabolism: 10, 10
- biotin biosynthesis I: 10, 4
- Citrate cycle (TCA cycle): 9, 12
- Thiamine metabolism: 9, 10
- One carbon pool by folate: 9, 8
- Pentose phosphate pathway: 9, 11
- Starch and sucrose metabolism: 8, 6
- Peptidoglycan biosynthesis: 6, 5
- Vitamin B6 metabolism: 6, 5
- Fatty acid elongation: 6, 1
- Galactose metabolism: 6, 5
- Biotin metabolism: 6, 1
- Streptomycin biosynthesis: 5, 6
- Methane metabolism: 5, 4
- Propanoate metabolism: 5, 6
- Valine, leucine and isoleucine degradation: 5, 2
- superpathway of chorismate metabolism: 4, 3
- Carbon fixation in photosynthetic organisms: 3, 3
- D-Glutamine and D-glutamate metabolism: 3, 3
- Glutathione metabolism: 3, 3
- Pyruvate metabolism: 3, 4
- Glyoxylate and dicarboxylate metabolism: 3, 3
- ubiquinol-8 biosynthesis (eukaryotic): 3, 0
- superpathway of branched chain amino acid biosynthesis: 3, 0
- glycine biosynthesis II: 3, 0
- L-methionine biosynthesis I: 3, 0
- Taurine and hypotaurine metabolism: 2, 4
- Glycerophospholipid metabolism: 2, 1
- Lipoic acid metabolism: 2, 1
- Nitrogen metabolism: 2, 1
- Tryptophan metabolism: 2, 1
- ATP biosynthesis: 2, 8
- D-Alanine metabolism: 2, 2
- Sulfur metabolism: 2, 3
- beta-Alanine metabolism: 2, 2
- long-chain fatty acid activation: 2, 3
- superpathway of fucose and rhamnose degradation: 2, 2
- Lipid A-core biosynthesis (E. coli K-12): 2, 0
- 2-aminoethylphosphonate degradation III: 2, 0
- S-adenosyl-L-methionine cycle I: 1, 1
- superpathway of (Kdo)2-lipid A biosynthesis: 1, 1
- D-arabinose degradation II: 1, 1
- 2-deoxy-D-glucose 6-phosphate degradation: 1, 2
- L-lysine biosynthesis I: 1, 1
- 1,3-propanediol biosynthesis (engineered): 1, 1
- rubber biosynthesis: 1, 1
- Tyrosine metabolism: 1, 1
- Butanoate metabolism: 1, 3
- aerobic respiration I (cytochrome c): 1, 3
- Aminobenzoate degradation: 1, 2
- 9-decynoate biosynthesis: 1, 1
- sedoheptulose bisphosphate bypass: 1, 1
- superpathway of purine nucleotides de novo biosynthesis II: 1, 1
- Phenylalanine metabolism: 1, 4
- Sphingolipid metabolism: 1, 1
- thiamine diphosphate biosynthesis I (E. coli): 1, 1
- thiazole biosynthesis II (aerobic bacteria): 1, 1
- methylerythritol phosphate pathway I: 1, 1
- glycogen degradation I: 1, 1
- Lysine degradation: 1, 0
- L-lysine degradation VII: 1, 0
- pyridoxal 5'-phosphate biosynthesis II: 1, 0
- mixed acid fermentation: 1, 0

Biomass reaction biomass: 0.00280616 Heme + 0.00280616 Siroheme + 0.0311453 Phosphatidylglycerol dioctadecanoyl + 0.00280616 Mn2+ + 0.00280616 Co2+ + 0.0250106 core oligosaccharide lipid A + 0.00280616 2-Demethylmenaquinone 8 + 0.00280616 Ca2+ + 0.0311453 Stearoylcardiolipin (B. subtilis) + 0.00280616 Calomide + 0.00280616 Tetrahydrofolate + 0.00280616 Ubiquinone-8 + 0.00280616 Fe2+ + 0.0250106 Peptidoglycan polymer (n subunits) + 0.00280616 Menaquinone 8 + 0.00280616 Riboflavin + 0.00280616 NAD + 40.1102 ATP + 0.219088 L-Glutamate + 0.0908319 UTP + 0.00280616 FMN + 0.00280616 Spermidine + 0.00280616 CoA + 0.0311453 phosphatidylethanolamine dioctadecanoyl + 0.00280616 Sulfate + 0.427934 L-Alanine + DNA replication + 0.00280616 Zn2+ + 0.211073 L-Threonine + 0.00280616 10-Formyltetrahydrofolate + 0.00280616 Pyridoxal phosphate + 0.00280616 BIOT + 0.00280616 ACP + 0.246697 L-Arginine + 0.00280616 S-Adenosyl-L-methionine + 0.0157642 TTP + Protein biosynthesis + 0.135407 GTP + 0.375389 L-Leucine + 0.00280616 GSH + 0.00280616 Cu2+ + 0.200831 L-Aspartate + 0.184355 L-Proline + 0.0841036 CTP + 0.241799 L-Isoleucine + 0.219088 L-Glutamine + 0.00280616 NADP + 0.00280616 5-Methyltetrahydrofolate + 0.50987 Glycine + 0.154519 L-Phenylalanine + RNA transcription + 0.00280616 Putrescine + 0.0162769 dCTP + 0.200831 L-Asparagine + 0.127801 L-Methionine + 0.00280616 UDP-N-acetylglucosamine + 0.0157642 dATP + 0.00280616 Cl- + 0.352233 L-Valine + 0.0250106 Bactoprenyl diphosphate + 0.120677 L-Tyrosine + 0.0472019 L-Tryptophan + 0.0162769 dGTP + 0.00280616 fe3 + 0.0761465 L-Cysteine + 0.00280616 TPP + 0.0792636 L-Histidine + 35.5403 H2O + 0.00280616 FAD + 0.179456 L-Serine + 0.00280616 K+ + 0.285438 L-Lysine + 0.00280616 Mg => 0.00280616 apo-ACP + Biomass + 0.00280616 Dimethylbenzimidazole + 40 ADP + 40 H+ + 0.4846 PPi + 39.9972 Phosphate + 0.0250106 Peptidoglycan polymer (n-1 subunits) + 0.00280616 Cobinamide